E_rectale_ATCC33656 (cumbof/muODE): L-proline biosynthesis I
Organism: an organism or community that the file does not name
9 reactions and 3 genes.

1. ATP:L-glutamate 5-phosphotransferase, EC 2.7.2.11
   ATP + L-Glutamate ⇌ ADP + L-Glutamyl 5-phosphate  (cytosol)
   Genes: NC_012781_1_1433

2. L-glutamate-5-semialdehyde:NADP+ 5-oxidoreductase (phosphorylating), EC 1.2.1.41
   H+ + NADPH + L-Glutamyl 5-phosphate → Phosphate + NADP + L-Glutamate5-semialdehyde  (cytosol)
   Genes: NC_012781_1_1436

3. L-glutamate 5-semialdehyde dehydratase (spontaneous)
   L-Glutamate5-semialdehyde → H2O + H+ + 1-Pyrroline-5-carboxylate  (cytosol)

4. L-Proline:NAD+ 5-oxidoreductase, EC 1.5.1.2
   2 H+ + NADH + 1-Pyrroline-5-carboxylate → NAD + L-Proline  (cytosol)
   Genes: NC_012781_1_1025

5. proline oxidase, EC 1.5.1.2
   L-Proline + Ubiquinone-8 → H+ + 1-Pyrroline-5-carboxylate + Ubiquinol-8  (cytosol)
   Genes: NC_012781_1_1025

6. L-Proline:NADP+ 5-oxidoreductase, EC 1.5.1.2
   2 H+ + NADPH + 1-Pyrroline-5-carboxylate → NADP + L-Proline  (cytosol)
   Genes: NC_012781_1_1025

7. trans-4-Hydroxy-L-proline:NAD+ 5-oxidoreductase, EC 1.5.1.2
   NAD + trans-4-Hydroxy-L-proline → 2 H+ + NADH + 3-Hydroxy-L-1-pyrroline-5-carboxylate  (cytosol)
   Genes: NC_012781_1_1025

8. trans-4-Hydroxy-L-proline:NADP+ 5-oxidoreductase, EC 1.5.1.2
   NADP + trans-4-Hydroxy-L-proline → 2 H+ + NADPH + 3-Hydroxy-L-1-pyrroline-5-carboxylate  (cytosol)
   Genes: NC_012781_1_1025

9. (S)-4-Amino-5-oxopentanoate:NADP+ 5-oxidoreductase, EC 1.2.1.41
   NADPH + L-Glutamyl 1-phosphate → Phosphate + NADP + L-Glutamate1-semialdehyde  (cytosol)
   Genes: NC_012781_1_1436